Biosynthesis of secondary metabolites - Candidatus Nitrosopumilus sediminis (part 2 of 2)
KEGG pathway nir01110
Organism: Candidatus Nitrosopumilus sediminis (Prokaryotes > Archaea > Nitrososphaerota > Nitrosopumilus)
Projected from a reference pathway through KEGG orthologs, so not all of it need apply to this organism.

Further reactions:
  Phenylpyruvate <=> L-Phenylalanine. L-Phenylalanine + 2-Oxoglutarate <=> Phenylpyruvate + L-Glutamate (R00694, EC 2.6.1.1, 2.6.1.9). Catalysed by aspartate aminotransferase: NSED_02765, NSED_04830; histidinol-phosphate aminotransferase: NSED_00720.
  Siroheme <=> 12,18-Didecarboxysiroheme. Siroheme <=> 12,18-Didecarboxysiroheme + 2 CO2 (R12000, EC 4.1.1.111). Catalysed by siroheme decarboxylase: NSED_02570.
  L-Arogenate <=> L-Phenylalanine. L-Arogenate <=> L-Phenylalanine + H2O + CO2 (R00691, EC 4.2.1.51). Catalysed by prephenate dehydratase: NSED_00670.
  O-Acetyl-L-serine + Hydrogen sulfide <=> L-Cysteine. O-Acetyl-L-serine + Hydrogen sulfide <=> L-Cysteine + Acetate (R00897, EC 2.5.1.47). Catalysed by cysteine synthase: NSED_08340.
  L-Histidine => Hercynine. L-Histidine + 3 S-Adenosyl-L-methionine + H+ <=> Hercynine + 3 S-Adenosyl-L-homocysteine (R01169, EC 2.1.1.44). Catalysed by L-histidine Nalpha-methyltransferase: NSED_03365.
  trans,trans-Farnesyl diphosphate <=> all-trans-Octaprenyl diphosphate. trans,trans-Farnesyl diphosphate + 5 Isopentenyl diphosphate <=> all-trans-Octaprenyl diphosphate + 5 Diphosphate (R09248, EC 2.5.1.90). Catalysed by octaprenyl-diphosphate synthase: NSED_01335.
  Acetate <=> Acetyl-CoA. ATP + Acetate + CoA <=> AMP + Diphosphate + Acetyl-CoA (R00235, EC 6.2.1.1). Catalysed by acetyl-CoA synthetase: NSED_03630, NSED_04840.
  Malonyl-CoA <=> Dodecanoyl-[acyl-carrier protein]. Malonyl-CoA + Acetyl-CoA <=> Dodecanoyl-[acyl-carrier protein] (R11671). Catalysed by 3-oxoacyl-[acyl-carrier protein] reductase: NSED_00335.
  L-Aspartate <=> Oxaloacetate. L-Aspartate + 2-Oxoglutarate <=> Oxaloacetate + L-Glutamate (R00355, EC 2.6.1.1). Catalysed by aspartate aminotransferase: NSED_02765, NSED_04830.
  Oxaloacetate <=> Phosphoenolpyruvate. ATP + Oxaloacetate <=> ADP + Phosphoenolpyruvate + CO2 (R00341, EC 4.1.1.49). Catalysed by phosphoenolpyruvate carboxykinase (ATP): NSED_01890.
  Glycerone phosphate <=> sn-Glycerol 1-phosphate. sn-Glycerol 1-phosphate + NAD+ <=> Glycerone phosphate + NADH + H+ (R05679, EC 1.1.1.261). Catalysed by glycerol-1-phosphate dehydrogenase [NAD(P)+]: NSED_09205.
  sn-Glycerol 1-phosphate <=> 3-(O-Geranylgeranyl)-sn-glycerol 1-phosphate. Geranylgeranyl diphosphate + sn-Glycerol 1-phosphate <=> Diphosphate + 3-(O-Geranylgeranyl)-sn-glycerol 1-phosphate (R04158, EC 2.5.1.41). Catalysed by phosphoglycerol geranylgeranyltransferase: NSED_09615.
  2,3-Bis-(O-geranylgeranyl)-sn-glycerol 1-phosphate <=> 2,3-Bis-(O-phytanyl)-sn-glycerol 1-phosphate. 2,3-Bis-(O-phytanyl)-sn-glycerol 1-phosphate + 8 NAD+ <=> 2,3-Bis-(O-geranylgeranyl)-sn-glycerol 1-phosphate + 8 NADH + 8 H+ (R10325, EC 1.3.1.101). Catalysed by digeranylgeranylglycerophospholipid reductase: NSED_03245.
  2,3-Bis-(O-geranylgeranyl)-sn-glycerol 1-phosphate <=> 2,3-Bis-(O-phytanyl)-sn-glycerol 1-phosphate. 2,3-Bis-(O-phytanyl)-sn-glycerol 1-phosphate + 8 NADP+ <=> 2,3-Bis-(O-geranylgeranyl)-sn-glycerol 1-phosphate + 8 NADPH + 8 H+ (R10326, EC 1.3.1.101). Catalysed by digeranylgeranylglycerophospholipid reductase: NSED_03245.
  2,3-Bis-(O-geranylgeranyl)-sn-glycerol 1-phosphate <=> 2,3-Bis-(O-phytanyl)-sn-glycerol 1-phosphate. 2,3-Bis-(O-phytanyl)-sn-glycerol 1-phosphate + Acceptor <=> 2,3-Bis-(O-geranylgeranyl)-sn-glycerol 1-phosphate + Reduced acceptor (R10331, EC 1.3.7.11). Catalysed by digeranylgeranylglycerophospholipid reductase: NSED_03245.
  Glycerone phosphate <=> sn-Glycerol 1-phosphate. sn-Glycerol 1-phosphate + NADP+ <=> Glycerone phosphate + NADPH + H+ (R05680, EC 1.1.1.261). Catalysed by glycerol-1-phosphate dehydrogenase [NAD(P)+]: NSED_09205.
  Pyruvate <=> Acetyl-CoA. 2 Reduced ferredoxin + Acetyl-CoA + CO2 + 2 H+ <=> 2 Oxidized ferredoxin + Pyruvate + CoA (R01196, EC 1.2.7.11). Catalysed by 2-oxoglutarate/2-oxoacid ferredoxin oxidoreductase subunit alpha: NSED_02150; 2-oxoglutarate/2-oxoacid ferredoxin oxidoreductase subunit beta: NSED_02155.
  4-Coumarate <=> 4-Hydroxystyrene. 4-Coumarate <=> 4-Hydroxystyrene + CO2 (R02952, EC 4.1.1.102). Catalysed by flavin prenyltransferase: NSED_04290.
  L-Tyrosine <=> 3,4-Dihydroxy-L-phenylalanine. L-Tyrosine + Oxygen <=> 3,4-Dihydroxy-L-phenylalanine + H2O (R00731, EC 1.14.18.1). Catalysed by tyrosinase: NSED_00525.
  L-Tyrosine <=> 3-(4-Hydroxyphenyl)pyruvate. L-Tyrosine + 2-Oxoglutarate <=> 3-(4-Hydroxyphenyl)pyruvate + L-Glutamate (R00734, EC 2.6.1.1, 2.6.1.9). Catalysed by aspartate aminotransferase: NSED_02765, NSED_04830; histidinol-phosphate aminotransferase: NSED_00720.
  Tyramine <=> Dopamine. Tyramine + Oxygen + NADH + H+ <=> Dopamine + NAD+ + H2O (R02383, EC 1.14.18.1). Catalysed by tyrosinase: NSED_00525.
  3-[(1-Carboxyvinyl)oxy]benzoate <=> 6-Amino-6-deoxyfutalosine. S-Adenosyl-L-methionine + 3-[(1-Carboxyvinyl)oxy]benzoate + H2O <=> 6-Amino-6-deoxyfutalosine + L-Methionine + HCO3- (R10667, EC 2.5.1.120). Catalysed by aminodeoxyfutalosine synthase: NSED_04040.
  Dehypoxanthine futalosine <=> Cyclic dehypoxanthine futalosine. Dehypoxanthine futalosine + S-Adenosyl-L-methionine <=> Cyclic dehypoxanthine futalosine + 5'-Deoxyadenosine + L-Methionine (R08588, EC 1.21.98.1). Catalysed by cyclic dehypoxanthinyl futalosine synthase: NSED_02810.
  Cyclic dehypoxanthine futalosine <=> 1,4-Dihydroxy-6-naphthoate. Cyclic dehypoxanthine futalosine <=> 1,4-Dihydroxy-6-naphthoate + Glycerone (R08589, EC 4.1.99.29). Catalysed by 5,8-dihydroxy-2-naphthoate synthase: NSED_04070.
  L-Valine <=> 3-Methyl-2-oxobutanoic acid. L-Valine + Pyruvate <=> 3-Methyl-2-oxobutanoic acid + L-Alanine (R01215, EC 2.6.1.66). Catalysed by alanine-synthesizing transaminase: NSED_00360.
  2-Oxoglutarate <=> Succinyl-CoA. 2 Reduced ferredoxin + Succinyl-CoA + CO2 + 2 H+ <=> 2 Oxidized ferredoxin + 2-Oxoglutarate + CoA (R01197, EC 1.2.7.11, 1.2.7.3). Catalysed by 2-oxoglutarate/2-oxoacid ferredoxin oxidoreductase subunit alpha: NSED_02150; 2-oxoglutarate/2-oxoacid ferredoxin oxidoreductase subunit beta: NSED_02155.
  L-Glutamate + L-Aspartate 4-semialdehyde <=> 2-Oxoglutarate + L-2,4-Diaminobutanoate (R06977, EC 2.6.1.76). Catalysed by diaminobutyrate-2-oxoglutarate transaminase: NSED_02000.
  Heme <=> Heme O. Heme + H2O + trans,trans-Farnesyl diphosphate <=> Heme O + Diphosphate (R07411, EC 2.5.1.141). Catalysed by heme o synthase: NSED_00560, NSED_06870.
  3-Phospho-D-glycerate <=> 3-Phospho-D-glyceroyl phosphate. ATP + 3-Phospho-D-glycerate <=> ADP + 3-Phospho-D-glyceroyl phosphate (R01512, EC 2.7.2.3). Catalysed by phosphoglycerate kinase: NSED_02510.
  3-Phospho-D-glycerate <=> 3-Phosphonooxypyruvate. 3-Phospho-D-glycerate + NAD+ <=> 3-Phosphonooxypyruvate + NADH + H+ (R01513, EC 1.1.1.95). Catalysed by D-3-phosphoglycerate dehydrogenase / 2-oxoglutarate reductase: NSED_07055.
  L-Serine <=> Pyruvate. L-Serine <=> Pyruvate + Ammonia (R00220, EC 4.3.1.19). Catalysed by threonine dehydratase: NSED_04675.
  L-Serine <=> O-Phospho-L-serine. O-Phospho-L-serine + H2O <=> L-Serine + Orthophosphate (R00582, EC 3.1.3.3). Catalysed by phosphoserine phosphatase: NSED_03385.
  L-Homocysteine <=> L-Methionine. 5-Methyltetrahydrofolate + L-Homocysteine <=> Tetrahydrofolate + L-Methionine (R00946, EC 2.1.1.13). Catalysed by 5-methyltetrahydrofolate--homocysteine methyltransferase: NSED_07100, NSED_07105.
  2-(2'-Methylthio)ethylmalic acid <=> 3-(2'-Methylthio)ethylmalic acid (R08620, EC 4.2.1.170). Catalysed by 3-isopropylmalate/(R)-2-methylmalate dehydratase large subunit: NSED_02185, NSED_02195.
  2-Oxo-5-methylthiopentanoic acid <=> Homomethionine. 2-Oxo-5-methylthiopentanoic acid + L-Amino acid <=> Homomethionine + 2-Oxo acid (R08622, EC 2.6.1.-). Catalysed by branched-chain amino acid aminotransferase: NSED_00435, NSED_01155.
  D-Glycerate <=> 2-Phospho-D-glycerate. D-Glycerate + ATP <=> 2-Phospho-D-glycerate + ADP (R08572, EC 2.7.1.165). Catalysed by glycerate 2-kinase: NSED_06445.
  2-Phospho-D-glycerate <=> Phosphoenolpyruvate. 2-Phospho-D-glycerate <=> Phosphoenolpyruvate + H2O (R00658, EC 4.2.1.11). Catalysed by enolase 1/2/3: NSED_01530.
  2-Phospho-D-glycerate <=> 3-Phospho-D-glycerate (R01518, EC 5.4.2.11, 5.4.2.12). Catalysed by 2,3-bisphosphoglycerate-dependent phosphoglycerate mutase: NSED_00380; 2,3-bisphosphoglycerate-independent phosphoglycerate mutase: NSED_02705.
  Ammonia <=> L-Glutamine. L-Glutamine + H2O <=> L-Glutamate + Ammonia (R00256, EC 3.5.1.2, 6.3.5.5). Catalysed by carbamoyl-phosphate synthase small subunit: NSED_06330; phosphoribosylformylglycinamidine synthase subunit PurQ / glutaminase: NSED_04320.
  L-Proline <=> (S)-1-Pyrroline-5-carboxylate. L-Proline + Quinone <=> (S)-1-Pyrroline-5-carboxylate + Hydroquinone (R01253, EC 1.5.5.2). Catalysed by proline dehydrogenase: NSED_08125.
  ADP <=> ATP. ATP + NDP <=> ADP + Nucleoside triphosphate (R00331, EC 2.7.4.6). Catalysed by nucleoside-diphosphate kinase: NSED_00965.
  2-Polyprenyl-6-methoxy-1,4-benzoquinone <=> 2-Polyprenyl-3-methyl-6-methoxy-1,4-benzoquinone. 2-Polyprenyl-6-methoxy-1,4-benzoquinone + S-Adenosyl-L-methionine <=> 2-Polyprenyl-3-methyl-6-methoxy-1,4-benzoquinone + S-Adenosyl-L-homocysteine (R08774). Catalysed by demethylmenaquinone methyltransferase / 2-methoxy-6-polyprenyl-1,4-benzoquinol methylase: NSED_00455, NSED_07285.
  D-Fructose 1,6-bisphosphate <=> Glycerone phosphate + D-Glyceraldehyde 3-phosphate (R01068, EC 4.1.2.13). Catalysed by fructose 1,6-bisphosphate aldolase/phosphatase: NSED_06095; fructose-bisphosphate aldolase / 2-amino-3,7-dideoxy-D-threo-hept-6-ulosonate synthase: NSED_02805.
  D-Glyceraldehyde 3-phosphate <=> Glycerone phosphate (R01015, EC 5.3.1.1). Catalysed by triosephosphate isomerase (TIM): NSED_05415.
  D-Glyceraldehyde 3-phosphate + D-Fructose 6-phosphate <=> D-Erythrose 4-phosphate + D-Xylulose 5-phosphate. D-Fructose 6-phosphate + D-Glyceraldehyde 3-phosphate <=> D-Erythrose 4-phosphate + D-Xylulose 5-phosphate (R01067, EC 2.2.1.1). Catalysed by transketolase: NSED_01445, NSED_01450.
  D-Glyceraldehyde 3-phosphate + Sedoheptulose 7-phosphate <=> D-Xylulose 5-phosphate + D-Ribose 5-phosphate. Sedoheptulose 7-phosphate + D-Glyceraldehyde 3-phosphate <=> D-Ribose 5-phosphate + D-Xylulose 5-phosphate (R01641, EC 2.2.1.1). Catalysed by transketolase: NSED_01445, NSED_01450.
  D-Ribose 5-phosphate <=> 5-Phospho-alpha-D-ribose 1-diphosphate. ATP + D-Ribose 5-phosphate <=> AMP + 5-Phospho-alpha-D-ribose 1-diphosphate (R01049, EC 2.7.6.1). Catalysed by ribose-phosphate pyrophosphokinase: NSED_09505.
  D-Ribose 5-phosphate <=> D-Ribulose 5-phosphate (R01056, EC 5.3.1.6). Catalysed by ribose 5-phosphate isomerase A: NSED_00915.
  D-Glyceraldehyde 3-phosphate + Sedoheptulose 7-phosphate <=> D-Erythrose 4-phosphate + D-Fructose 6-phosphate. Sedoheptulose 7-phosphate + D-Glyceraldehyde 3-phosphate <=> D-Erythrose 4-phosphate + D-Fructose 6-phosphate (R08575, EC 2.2.1.2). Catalysed by transaldolase: NSED_01455.
  D-Fructose 6-phosphate <=> D-Fructose 1,6-bisphosphate. D-Fructose 1,6-bisphosphate + H2O <=> D-Fructose 6-phosphate + Orthophosphate (R00762, EC 3.1.3.11). Catalysed by fructose 1,6-bisphosphate aldolase/phosphatase: NSED_06095.
  L-Aspartate 4-semialdehyde + 6-Deoxy-5-ketofructose 1-phosphate <=> 2-Amino-3,7-dideoxy-D-threo-hept-6-ulosonic acid. L-Aspartate 4-semialdehyde + 6-Deoxy-5-ketofructose 1-phosphate <=> 2-Amino-3,7-dideoxy-D-threo-hept-6-ulosonic acid + Hydroxypyruvaldehyde phosphate (R08568, EC 2.2.1.10). Catalysed by fructose-bisphosphate aldolase / 2-amino-3,7-dideoxy-D-threo-hept-6-ulosonate synthase: NSED_02805.
  2-Amino-3,7-dideoxy-D-threo-hept-6-ulosonic acid <=> 3-Dehydroquinate. 2-Amino-3,7-dideoxy-D-threo-hept-6-ulosonic acid + H2O + NAD+ <=> 3-Dehydroquinate + Ammonia + NADH + H+ (R08569, EC 1.4.1.24). Catalysed by 3-dehydroquinate synthase II: NSED_02800.
  Indole <=> L-Tryptophan. L-Serine + Indole <=> L-Tryptophan + H2O (R00674, EC 4.2.1.20). Catalysed by tryptophan synthase alpha chain: NSED_05130; tryptophan synthase beta chain: NSED_05125.
  L-Arginine <=> Agmatine. L-Arginine <=> Agmatine + CO2 (R00566, EC 4.1.1.19). Catalysed by arginine decarboxylase: NSED_06595.
  Agmatine <=> Putrescine. Agmatine + H2O <=> Putrescine + Urea (R01157, EC 3.5.3.11). Catalysed by agmatinase: NSED_05165, NSED_08135.
  Prephenate <=> 3-(4-Hydroxyphenyl)pyruvate. Prephenate + NAD+ <=> 3-(4-Hydroxyphenyl)pyruvate + CO2 + NADH + H+ (R01728, EC 1.3.1.12). Catalysed by prephenate dehydrogenase: NSED_02760.
  Isocitrate <=> 2-Oxoglutarate. Isocitrate + NAD+ <=> 2-Oxoglutarate + CO2 + NADH + H+ (R00709, EC 1.1.1.41). Catalysed by isocitrate dehydrogenase (NAD+): NSED_07510.
  D-Glucose 1-phosphate <=> alpha-D-Glucose 6-phosphate (R00959, EC 5.4.2.2). Catalysed by phosphomannomutase / phosphoglucomutase: NSED_00945.
  alpha-D-Glucose 6-phosphate <=> beta-D-Glucose 6-phosphate (R02739, EC 5.3.1.9). Catalysed by glucose/mannose-6-phosphate isomerase: NSED_00490.
  alpha-D-Glucose 6-phosphate <=> beta-D-Fructose 6-phosphate (R02740, EC 5.3.1.9). Catalysed by glucose/mannose-6-phosphate isomerase: NSED_00490.
  alpha-D-Glucose 6-phosphate <=> D-Fructose 6-phosphate (R13199, EC 5.3.1.9). Catalysed by glucose/mannose-6-phosphate isomerase: NSED_00490.
  D-Glucose 1-phosphate <=> D-Glucose 6-phosphate (R08639, EC 5.4.2.2). Catalysed by phosphomannomutase / phosphoglucomutase: NSED_00945.
  D-Glucose 6-phosphate <=> D-Fructose 6-phosphate (R00771, EC 5.3.1.9). Catalysed by glucose/mannose-6-phosphate isomerase: NSED_00490.
  D-Glucose 6-phosphate <=> 1D-myo-Inositol 3-phosphate (R07324, EC 5.5.1.4). Catalysed by myo-inositol-1-phosphate synthase: NSED_03345.
  1D-myo-Inositol 3-phosphate <=> myo-Inositol. 1D-myo-Inositol 3-phosphate + H2O <=> myo-Inositol + Orthophosphate (R01187, EC 3.1.3.25). Catalysed by myo-inositol-1(or 4)-monophosphatase: NSED_01240.
  Succinate <=> Succinyl-CoA. ATP + Succinate + CoA <=> ADP + Orthophosphate + Succinyl-CoA (R00405, EC 6.2.1.5). Catalysed by succinyl-CoA synthetase alpha subunit: NSED_06510; succinyl-CoA synthetase beta subunit: NSED_06505.
  Succinate <=> Fumarate. Quinone + Succinate <=> Hydroquinone + Fumarate (R02164, EC 1.3.5.1). Catalysed by succinate dehydrogenase flavoprotein subunit: NSED_01190; succinate dehydrogenase iron-sulfur subunit: NSED_01205; succinate dehydrogenase cytochrome b subunit: NSED_01195; succinate dehydrogenase membrane anchor subunit: NSED_01200.
  L-Threonine <=> 2-Oxobutanoate. L-Threonine <=> 2-Oxobutanoate + Ammonia (R00996, EC 4.3.1.19). Catalysed by threonine dehydratase: NSED_04675.
  Aminofructose 6-phosphate <=> Iminoerythrose 4-phosphate. Aminofructose 6-phosphate + D-Ribose 5-phosphate <=> Iminoerythrose 4-phosphate + Sedoheptulose 7-phosphate (R06590, EC 2.2.1.1). Catalysed by transketolase: NSED_01445, NSED_01450.
  AMP <=> ADP. ATP + AMP <=> 2 ADP (R00127, EC 2.7.4.3). Catalysed by adenylate kinase: NSED_01950; adenylate kinase: NSED_08440.
  IMP <=> Xanthosine 5'-phosphate. IMP + NAD+ + H2O <=> Xanthosine 5'-phosphate + NADH + H+ (R01130, EC 1.1.1.205). Catalysed by IMP dehydrogenase: NSED_00660.
  Sulfate <=> Adenylyl sulfate. ATP + Sulfate <=> Diphosphate + Adenylyl sulfate (R00529, EC 2.7.7.4). Catalysed by sulfate adenylyltransferase: NSED_09875.
  L-Asparagine <=> L-Aspartate. ATP + L-Aspartate + L-Glutamine + H2O <=> AMP + Diphosphate + L-Asparagine + L-Glutamate (R00578, EC 6.3.5.4). Catalysed by asparagine synthase (glutamine-hydrolysing): NSED_05220, NSED_08025.
  Ethanol <=> Acetaldehyde. Ethanol + NAD+ <=> Acetaldehyde + NADH + H+ (R00754, EC 1.1.1.1). Catalysed by alcohol dehydrogenase, propanol-preferring: NSED_02630, NSED_06790.
  5-Phosphoribosylamine <=> 5-Phospho-alpha-D-ribose 1-diphosphate. 5-Phosphoribosylamine + Diphosphate + L-Glutamate <=> L-Glutamine + 5-Phospho-alpha-D-ribose 1-diphosphate + H2O (R01072, EC 2.4.2.14). Catalysed by amidophosphoribosyltransferase: NSED_04335.
  L-Leucine <=> 4-Methyl-2-oxopentanoate. L-Leucine + 2-Oxoglutarate <=> 4-Methyl-2-oxopentanoate + L-Glutamate (R01090, EC 2.6.1.42). Catalysed by branched-chain amino acid aminotransferase: NSED_00435, NSED_01155.
  5-Phosphoribosylamine <=> 5'-Phosphoribosylglycinamide. ATP + 5-Phosphoribosylamine + Glycine <=> ADP + Orthophosphate + 5'-Phosphoribosylglycinamide (R04144, EC 6.3.4.13). Catalysed by phosphoribosylamine---glycine ligase: NSED_06485.
  5'-Phosphoribosylglycinamide <=> 5'-Phosphoribosyl-N-formylglycinamide. 10-Formyltetrahydrofolate + 5'-Phosphoribosylglycinamide <=> Tetrahydrofolate + 5'-Phosphoribosyl-N-formylglycinamide (R04325, EC 2.1.2.2). Catalysed by phosphoribosylglycinamide formyltransferase 1: NSED_06460.
  5'-Phosphoribosyl-N-formylglycinamide <=> 2-(Formamido)-N1-(5'-phosphoribosyl)acetamidine. ATP + 5'-Phosphoribosyl-N-formylglycinamide + L-Glutamine + H2O <=> ADP + Orthophosphate + 2-(Formamido)-N1-(5'-phosphoribosyl)acetamidine + L-Glutamate (R04463, EC 6.3.5.3). Catalysed by phosphoribosylformylglycinamidine synthase subunit PurS: NSED_04315; phosphoribosylformylglycinamidine synthase subunit PurQ / glutaminase: NSED_04320; phosphoribosylformylglycinamidine synthase subunit PurL: NSED_04325.
  2-(Formamido)-N1-(5'-phosphoribosyl)acetamidine <=> Aminoimidazole ribotide. ATP + 2-(Formamido)-N1-(5'-phosphoribosyl)acetamidine <=> ADP + Orthophosphate + Aminoimidazole ribotide (R04208, EC 6.3.3.1). Catalysed by phosphoribosylformylglycinamidine cyclo-ligase: NSED_03060.
  Aminoimidazole ribotide <=> 5-Carboxyamino-1-(5-phospho-D-ribosyl)imidazole. ATP + Aminoimidazole ribotide + HCO3- <=> ADP + Orthophosphate + 5-Carboxyamino-1-(5-phospho-D-ribosyl)imidazole (R07404, EC 6.3.4.18). Catalysed by 5-(carboxyamino)imidazole ribonucleotide synthase: NSED_04665.
  5-Carboxyamino-1-(5-phospho-D-ribosyl)imidazole <=> 1-(5-Phospho-D-ribosyl)-5-amino-4-imidazolecarboxylate (R07405, EC 5.4.99.18). Catalysed by 5-(carboxyamino)imidazole ribonucleotide mutase: NSED_04670.
  1-(5-Phospho-D-ribosyl)-5-amino-4-imidazolecarboxylate <=> 1-(5'-Phosphoribosyl)-5-amino-4-(N-succinocarboxamide)-imidazole. ATP + 1-(5-Phospho-D-ribosyl)-5-amino-4-imidazolecarboxylate + L-Aspartate <=> ADP + Orthophosphate + 1-(5'-Phosphoribosyl)-5-amino-4-(N-succinocarboxamide)-imidazole (R04591, EC 6.3.2.6). Catalysed by phosphoribosylaminoimidazole-succinocarboxamide synthase: NSED_04355.
  1-(5'-Phosphoribosyl)-5-amino-4-(N-succinocarboxamide)-imidazole <=> 1-(5'-Phosphoribosyl)-5-amino-4-imidazolecarboxamide. 1-(5'-Phosphoribosyl)-5-amino-4-(N-succinocarboxamide)-imidazole <=> Fumarate + 1-(5'-Phosphoribosyl)-5-amino-4-imidazolecarboxamide (R04559, EC 4.3.2.2). Catalysed by adenylosuccinate lyase: NSED_08020.
  1-(5'-Phosphoribosyl)-5-amino-4-imidazolecarboxamide <=> 1-(5'-Phosphoribosyl)-5-formamido-4-imidazolecarboxamide. Formate + ATP + 1-(5'-Phosphoribosyl)-5-amino-4-imidazolecarboxamide <=> ADP + Orthophosphate + 1-(5'-Phosphoribosyl)-5-formamido-4-imidazolecarboxamide (R06975, EC 6.3.4.23). Catalysed by 5-formaminoimidazole-4-carboxamide-1-(beta)-D-ribofuranosyl 5'-monophosphate synthetase: NSED_04285, purP (NSED_04890).
  2-Octaprenyl-6-methoxy-1,4-benzoquinone <=> 2-Octaprenyl-3-methyl-6-methoxy-1,4-benzoquinone. 2-Octaprenyl-6-methoxy-1,4-benzoquinone + S-Adenosyl-L-methionine <=> 2-Octaprenyl-3-methyl-6-methoxy-1,4-benzoquinone + S-Adenosyl-L-homocysteine (R04990). Catalysed by demethylmenaquinone methyltransferase / 2-methoxy-6-polyprenyl-1,4-benzoquinol methylase: NSED_00455, NSED_07285.
  D-Fructose <=> D-Fructose 6-phosphate. ATP + D-Fructose <=> ADP + D-Fructose 6-phosphate (R00760, EC 2.7.1.4). Catalysed by fructokinase: NSED_00625.
  Links UDP-glucose and UDP-6-sulfoquinovose. UDP-glucose + Sulfite <=> UDP-6-sulfoquinovose + H2O (R05775, EC 3.13.1.1). Catalysed by UDP-sulfoquinovose synthase: NSED_09945.

Other genes on the map:
  NSED_05420: pyruvate phosphate dikinase [K01006; EC 2.7.9.1]
  NSED_07160: acetylglutamate kinase [K05828; EC 2.7.2.17, 2.7.2.19]
  argC (NSED_07155): N-acetyl-gamma-glutamyl-phosphate reductase [K05829; EC 1.2.1.103, 1.2.1.106]
  NSED_07165: acetylornithine and succinylornithine aminotransferase [K05830; EC 2.6.1.118, 2.6.1.124]

Modules complete in this genome:
  Valine/isoleucine biosynthesis, pyruvate => valine / 2-oxobutanoate => isoleucine (M00019)
  C10-C20 isoprenoid biosynthesis, bacteria (M00364)
  C10-C20 isoprenoid biosynthesis, archaea (M00365)
  Threonine biosynthesis, aspartate => homoserine => threonine (M00018)
  Leucine biosynthesis, 2-oxoisovalerate => 2-oxoisocaproate (M00432)
  C5 isoprenoid biosynthesis, mevalonate pathway, archaea (M00849)
  dTDP-L-Rha biosynthesis, Glc-1P => dTDP-L-Rha (M00793)
